Cardiolipin Biosynthesis CL(10:0/a-17:0/i-19:0/a-21:0) (SMP0180049)

Organism: Homo sapiens
Category: Metabolic

Summary:
Cardiolipin (CL) is an important component of the inner mitochondrial membrane where it constitutes about 20% of the total lipid composition. It is essential for the optimal function of numerous enzymes that are involved in mitochondrial energy metabolism (Wikipedia). Cardiolipin biosynthesis occurs mainly in the mitochondria, but there also exists an alternative synthesis route for CDP-diacylglycerol that takes place in the endoplasmic reticulum. This second route may supplement this pathway. All membrane-localized enzymes are coloured dark green in the image. First, dihydroxyacetone phosphate (or glycerone phosphate) from glycolysis is used by the cytosolic enzyme glycerol-3-phosphate dehydrogenase [NAD(+)] to synthesize sn-glycerol 3-phosphate. Second, the mitochondrial outer membrane enzyme glycerol-3-phosphate acyltransferase esterifies an acyl-group to the sn-1 position of sn-glycerol 3-phosphate to form 1-acyl-sn-glycerol 3-phosphate (lysophosphatidic acid or LPA). Third, the enzyme 1-acyl-sn-glycerol-3-phosphate acyltransferase converts LPA into phosphatidic acid (PA or 1,2-diacyl-sn-glycerol 3-phosphate) by esterifying an acyl-group to the sn-2 position of the glycerol backbone. PA is then transferred to the inner mitochondrial membrane to continue cardiolipin synthesis. Fourth, magnesium-dependent phosphatidate cytidylyltransferase catalyzes the conversion of PA into CDP-diacylglycerol. Fifth, CDP-diacylglycerol--glycerol-3-phosphate 3-phosphatidyltransferase synthesizes phosphatidylglycerophosphate (PGP). Sixth, phosphatidylglycerophosphatase and protein-tyrosine phosphatase dephosphorylates PGP to form phosphatidylglycerol (PG). Last, cardiolipin synthase catalyzes the synthesis of cardiolipin by transferring a phosphatidyl group from a second CDP-diacylglycerol to PG. It requires a divalent metal cation cofactor.

Reactions among these elements:
1. Dihydroxyacetone phosphate + NADH => Glycerol 3-phosphate + NAD; catalyst: Glycerol-3-phosphate dehydrogenase [NAD(+)], cytoplasmic (GPD1)
2. Decanoyl-CoA + Glycerol 3-phosphate => Coenzyme A + LysoPA(10:0/0:0); catalyst: Glycerol-3-phosphate acyltransferase (GPAM), glycerol-3-phosphate acyltransferase
3. LysoPA(10:0/0:0) + Anteisoheptadecanoyl-CoA => Coenzyme A + PA(10:0/a-17:0); catalyst: 1-Acyl-sn-glycerol-3-phosphate acyltransferase epsilon

Proteins:
Glycerol-3-phosphate dehydrogenase [NAD(+)], cytoplasmic (GPD1, P21695); 1-Acyl-sn-glycerol-3-phosphate acyltransferase epsilon (AGPAT5, Q9NUQ2); Phosphatidate cytidylyltransferase 2 (CDS2, O95674); CDP-diacylglycerol--glycerol-3-phosphate 3-phosphatidyltransferase, mitochondrial (PGS1, Q32NB8); Phosphatidylglycerophosphatase and protein-tyrosine phosphatase 1 (PTPMT1, Q8WUK0); Cardiolipin synthase (CRLS1, Q9UJA2); Glycerol-3-phosphate acyltransferase

Genes in the diagram:
GPAM

Metabolites:
Anteisoheptadecanoyl-CoA; CDP-DG(i-19:0/a-21:0); Coenzyme A; Cytidine monophosphate; Cytidine triphosphate; Decanoyl-CoA; Dihydroxyacetone phosphate; Glycerol 3-phosphate; Hydrogen Ion; LysoPA(10:0/0:0); NAD; NADH; PA(10:0/a-17:0); PG(16:0/16:0); Phosphate; Pyrophosphate; Water

References:
PMID 16678169, PMID 21173190, PMID 22409430, PMID 16460752, PMID 24549054, PMID 7772607, PMID 14702039, PMID 17974005